Pentose and glucuronate interconversions in Staphylococcus aureus M0770
Subsystem of AGORA2 Staphylococcus aureus M0770, a genome-scale metabolic model of Staphylococcus aureus M0770, version 2.01. It holds 3 reactions and 3 genes.

1. L-arabinitol:NADP oxidoreductase, EC 1.1.1.21
   L-arabinitol + NADP+ <-> L-arabinose + H+ + NADPH  (cytosol)
   Genes: U3E_RS12865 or U3E_RS04740
   MetaNetX MNXR757

2. L-ribulose-5-phosphate 3-epimerase, EC 5.1.3.22, 5.-.-.-
   L-Ribulose 5-phosphate <-> L-Xylulose 5-phosphate  (cytosol)
   Genes: 1158696.3.2245_38.peg
   MetaNetX MNXR5347

3. UDPglucoseNAD+ oxidoreductase, EC 1.1.1.22
   H2O + 2 NAD+ + UDPglucose <-> 3 H+ + 2 NADH + UDP-D-glucuronate  (cytosol)
   MetaNetX MNXR70030

Genes: U3E_RS12865, U3E_RS04740, 1158696.3.2245_38.peg